Glycerophospholipid metabolism in Methanothermobacter thermautotrophicus str. Delta H
Subsystem of No description (dengxiao01/model_contorl), a genome-scale metabolic model of Methanothermobacter thermautotrophicus str. Delta H. It holds 5 reactions and 5 genes.
The model file names no subsystems; reactions are grouped by the subsystem or pathway that their identifiers have in BiGG, VMH, KEGG or MetaCyc, so a group may be only a fragment of its pathway.

- diphosphate + 2,3-bis-O-(geranylgeranyl)-sn-glycerol 1-phosphate <-> (2E,6E,10E)-geranylgeranyl diphosphate + sn-3-O-(geranylgeranyl)glycerol 1-phosphate in the generic compartment 1. mnxr108944 (EC 2.5.1.42), encoded by MTH_RS05215.
- H(+) + NADPH + dihydroxyacetone phosphate <-> NADP(+) + sn-glycerol 1-phosphate in the generic compartment 1. mnxr109760 (EC 1.1.1.2, 1.1.1.21, 1.1.1.261), encoded by egsA;MTH_610.
- CTP + H(+) + 2,3-bis-O-(geranylgeranyl)-sn-glycerol 1-phosphate <-> diphosphate + CDP-2,3-bis-O-(geranylgeranyl)-sn-glycerol in the generic compartment 1. mnxr112455 (EC 2.7.7.67), encoded by carS;MTH_832.
- CMP + H(+) + archaetidylserine <-> CDP-2,3-bis-O-(geranylgeranyl)-sn-glycerol + L-serine in the generic compartment 1. mnxr113613 (EC 2.7.8.38), encoded by MTH_RS04860.
- NADH + H(+) + dihydroxyacetone phosphate <-> sn-glycerol 3-phosphate + NAD(+) in the generic compartment 1. mnxr99876 (EC 1.1.1.8, 1.1.1.94, 1.1.5.3), encoded by gpsA;MTH_368.